Oleic Acid Oxidation (SMP0467306)

Organism: [Bacteroides] pectinophilus ATCC 43243
Category: Metabolite Pathway / Metabolic
Propagated by homology from SMP0002039

Summary
The process of oleic acid B-oxidation starts with a 2-trans,5-cis-tetradecadienoyl-CoA that can be either be processed by an enoyl-CoA hydratase by interacting with a water molecules resulting in a 3-hydroxy-5-cis-tetradecenoyl-CoA, which can be oxidized in the fatty acid beta-oxidation. On the other hand 2-trans,5-cis-tetradecadienoyl-CoA can become a 3-trans,5-cis-tetradecadienoyl-CoA through a isomerase. This results interact with a water molecule through a acyl-CoA thioesterase resulting in a hydrogen ion, a coenzyme A and a 3,5-tetradecadienoate